KBase model GCF_000259255.1: Glycolysis / Gluconeogenesis
Organism: Helicobacter cetorum MIT 00-7128
10 reactions and 12 genes.
The model file names no subsystems; reactions are grouped by the subsystem or pathway that their identifiers have in BiGG, VMH, KEGG or MetaCyc, so a group may be only a fragment of its pathway.

1. D-Glyceraldehyde-3-phosphate:NAD+ oxidoreductase(phosphorylating) (rxn00781_c0), EC 1.2.1.12, 1.2.1.59
   NAD + Phosphate + Glyceraldehyde3-phosphate <-> NADH + H+ + 1,3-Bisphospho-D-glycerate  (cytosol)
   Genes: HCW_RS05785 and HCW_RS00915
   KEGG R01061

2. ATP:3-phospho-D-glycerate 1-phosphotransferase (rxn01100_c0), EC 2.7.2.3
   ATP + 3-Phosphoglycerate <-> ADP + 1,3-Bisphospho-D-glycerate  (cytosol)
   Genes: HCW_RS00905
   KEGG R01512

3. D-glyceraldehyde-3-phosphate aldose-ketose-isomerase (rxn00747_c0), EC 5.3.1.1
   Glyceraldehyde3-phosphate <-> Glycerone-phosphate  (cytosol)
   Genes: HCW_RS03015
   KEGG R01015

4. ATP:beta-D-glucose 6-phosphotransferase (rxn01169_c0), EC 2.7.1.1, 2.7.1.2
   ATP + beta-D-Glucose <-> ADP + H+ + beta-D-Glucose 6-phosphate  (cytosol)
   Genes: HCW_RS08065
   KEGG R01600

5. beta-D-Glucose 6-phosphate ketol-isomerase (rxn02380_c0), EC 5.3.1.9
   beta-D-Glucose 6-phosphate <-> D-fructose-6-phosphate  (cytosol)
   Genes: HCW_RS00910 and HCW_RS08080
   KEGG R03321

6. alpha-D-Glucose 6-phosphate ketol-isomerase (rxn01977_c0), EC 5.1.3.15, 5.3.1.9
   D-glucose-6-phosphate <-> beta-D-Glucose 6-phosphate  (cytosol)
   Genes: HCW_RS00910 and HCW_RS08080
   KEGG R02739

7. 2-Phospho-D-glycerate 2,3-phosphomutase (rxn01106_c0), EC 5.4.2.1, 5.4.2.11, 5.4.2.12
   2-Phospho-D-glycerate <-> 3-Phosphoglycerate  (cytosol)
   Genes: HCW_RS05265
   KEGG R01518

8. Ethanol:NAD+ oxidoreductase (rxn00543_c0), EC 1.1.1.1, 1.1.1.71
   NAD + Ethanol <-> NADH + H+ + Acetaldehyde  (cytosol)
   Genes: HCW_RS08740 and HCW_RS01230
   KEGG R00754

9. 2-phospho-D-glycerate hydro-lyase (phosphoenolpyruvate-forming) (rxn00459_c0), EC 4.2.1.11
   2-Phospho-D-glycerate <-> H2O + Phosphoenolpyruvate  (cytosol)
   Genes: HCW_RS02965
   KEGG R00658

10. alpha-D-Glucose 1-phosphate 1,6-phosphomutase (rxn00704_c0), EC 5.4.2.2, 5.4.2.5
   Glucose-1-phosphate <-> D-glucose-6-phosphate  (cytosol)
   Genes: HCW_RS02055
   KEGG R08639

Genes: HCW_RS05785, HCW_RS00915, HCW_RS00910, HCW_RS08080, HCW_RS03015, HCW_RS08065, HCW_RS00905, HCW_RS05265, HCW_RS08740, HCW_RS01230, HCW_RS02965, HCW_RS02055